Valine, leucine and isoleucine degradation in Oscillibacter valericigenes (strain DSM 18026 / NBRC 101213 / Sjm18-20)
Subsystem of Path2Models BMID000000141201, a genome-scale metabolic model of Oscillibacter valericigenes (strain DSM 18026 / NBRC 101213 / Sjm18-20). It holds 21 reactions and 39 genes.
The model assigns no subsystems; reactions are grouped by the KEGG pathway of their KEGG reaction, so a group may be only a fragment of its pathway. Arrows are two-way because the pipeline did not curate directions.

reaction | equation | compartment | EC | gene rule | PMID
MNXR341_i: Acetyl-CoA:acetyl-CoA C-acetyltransferase | CoA + acetoacetyl-CoA(4-) <=> 2 acetyl-CoA(4-) | intracellular | 2.3.1.16, 2.3.1.9 | OBV_02900 or OBV_24170 or OBV_40710 | -
MNXR2984_i: (S)-3-hydroxy-3-methylglutaryl-CoA acetoacetate-lyase (acetyl-CoA-forming) | acetoacetate + acetyl-CoA(4-) <=> (3S)-3-hydroxy-3-methylglutaryl-CoA(5-) | intracellular | 4.1.3.4 | OBV_15970 or MetaCyc_GJWX_1623_MONOMER | -
MNXR60444_i: R07600 | H(+) + [Dihydrolipoyllysine-residue (2-methylpropanoyl)transferase] S-(2-methylpropanoyl)dihydrolipoyllysine + Thiamine diphosphate <=> 2-Methyl-1-hydroxypropyl-TPP + Enzyme N6-(lipoyl)lysine | intracellular | 1.2.4.4 | OBV_27000 | -
MNXR60443_i: R07599 | 2 H(+) + 3-methyl-2-oxobutanoate + Thiamine diphosphate <=> CO(2) + 2-Methyl-1-hydroxypropyl-TPP | intracellular | 1.2.4.4 | OBV_27000 | -
MNXR60447_i: R07603 | 2 H(+) + (S)-3-methyl-2-oxovalerate + Thiamine diphosphate <=> CO(2) + 2-Methyl-1-hydroxybutyl-TPP | intracellular | 1.2.4.4 | OBV_27000 or OBV_20500 or OBV_21380 or OBV_26990 or OBV_38920 | -
MNXR60448_i: R07604 | H(+) + [Dihydrolipoyllysine-residue (2-methylpropanoyl)transferase] S-(2-methylbutanoyl)dihydrolipoyllysine + Thiamine diphosphate <=> 2-Methyl-1-hydroxybutyl-TPP + Enzyme N6-(lipoyl)lysine | intracellular | 1.2.4.4 | OBV_27000 or OBV_20500 or OBV_21380 or OBV_26990 or OBV_38920 | -
MNXR60456_i: enzyme N6-(dihydrolipoyl)lysine:NAD+ oxidoreductase | H(+) + NADH(2-) + Enzyme N6-(lipoyl)lysine <=> dihydrolipoylprotein + NAD(+) | intracellular | 1.8.1.4 | OBV_20500 or OBV_21380 or OBV_26990 or OBV_38920 or OBV_38000 or OBV_38010 or OBV_38020 or OBV_38030 or OBV_27000 or OBV_21280 or OBV_21290 or OBV_21350 or OBV_21360 or OBV_21370 or OBV_26970 or OBV_04850 or OBV_04860 or OBV_04870 or OBV_04880 or OBV_13470 or OBV_13480 or OBV_13490 or OBV_13500 | -
MNXR59455_i: (S)-2-methylbutanoyl-CoA:enzyme N6-(dihydrolipoyl)lysine S-(2-methylbutanoyl)transferase | dihydrolipoylprotein + 2-methylbutanoyl-CoA <=> CoA + [Dihydrolipoyllysine-residue (2-methylpropanoyl)transferase] S-(2-methylbutanoyl)dihydrolipoyllysine | intracellular | 2.3.1.168 | OBV_20500 or OBV_21380 or OBV_26990 or OBV_27000 or OBV_38920 | -
MNXR5732_i: L-leucine:NAD+ oxidoreductase (deaminating) | H(+) + NADH(2-) + NH4(+) + 4-methyl-2-oxopentanoate <=> L-leucine zwitterion + H2O + NAD(+) | intracellular | 1.4.1.9 | OBV_38050 | -
MNXR31792_i: L-Leucine:2-oxoglutarate aminotransferase | 4-methyl-2-oxopentanoate + L-glutamate <=> L-leucine zwitterion + 2-oxoglutarate | intracellular | 2.6.1.42, 2.6.1.6, 2.6.1.67 | OBV_38050 or MetaCyc_GJWX_3861_MONOMER | -
MNXR32586_i: L-Valine:2-oxoglutarate aminotransferase | 3-methyl-2-oxobutanoate + L-glutamate <=> L-valine zwitterion + 2-oxoglutarate | intracellular | 2.6.1.42, 2.6.1.6 | OBV_38050 or MetaCyc_GJWX_3861_MONOMER | -
MNXR31743_i: L-Isoleucine:2-oxoglutarate aminotransferase | 2-oxoglutarate + L-isoleucine zwitterion <=> (S)-3-methyl-2-oxovalerate + L-glutamate | intracellular | 2.6.1.42, 2.6.1.67 | OBV_38050 or MetaCyc_GJWX_3861_MONOMER | -
MNXR5949_i: L-Isoleucine:oxygen oxidoreductase (deaminating) | H2O + L-isoleucine zwitterion + dioxygen <=> NH4(+) + hydrogen peroxide + (S)-3-methyl-2-oxovalerate | intracellular | 1.4.3.2 | OBV_38050 | -
MNXR14818_i: L-Valine:NAD+ oxidoreductase(deaminating) | H(+) + NADH(2-) + NH4(+) + 3-methyl-2-oxobutanoate <=> L-valine zwitterion + H2O + NAD(+) | intracellular | 1.4.1.23, 1.4.1.9 | OBV_38050 | -
MNXR2960_i: 3-Hydroxy-2-methylpropanoate:NAD+ oxidoreductase | 3-hydroxy-2-isobutyrate + NAD(+) <=> H(+) + NADH(2-) + (S)-methylmalonate semialdehyde | intracellular | 1.1.1.31, 1.1.1.35 | - | -
MNXR30457_i: L-3-amino-isobutanoate:2-oxoglutarate aminotransferase | 2-oxoglutarate + (S)-3-aminoisobutyric acid zwitterion <=> L-glutamate + (S)-methylmalonate semialdehyde | intracellular | 2.6.1.22 | MetaCyc_GJWX_83_MONOMER | -
MNXR60446_i: R07602 | H(+) + [Dihydrolipoyllysine-residue (2-methylpropanoyl)transferase] S-(3-methylbutanoyl)dihydrolipoyllysine + Thiamine diphosphate <=> 3-Methyl-1-hydroxybutyl-TPP + Enzyme N6-(lipoyl)lysine | intracellular | 1.2.4.4 | OBV_27000 | -
MNXR60445_i: R07601 | 2 H(+) + 4-methyl-2-oxopentanoate + Thiamine diphosphate <=> CO(2) + 3-Methyl-1-hydroxybutyl-TPP | intracellular | 1.2.4.4 | OBV_27000 | -
MNXR57134_i: 3-methyl-2-oxobutanoate:ferredoxin oxidoreductase (decarboxylating;CoA-2-methylpropanoylating) | H(+) + CO(2) + reduced ferredoxin + isobutyryl-CoA <=> CoA + oxidized ferredoxin + 3-methyl-2-oxobutanoate | intracellular | 1.2.7.7 | MetaCyc_GJWX_3857_MONOMER or MetaCyc_GJWX_3858_MONOMER or MetaCyc_GJWX_3859_MONOMER | -
MNXR59384_i: 2-methylpropanoyl-CoA:(acceptor) 2,3-oxidoreductase | AH2 + methacrylyl-CoA <=> isobutyryl-CoA + an oxidized electron acceptor | intracellular | 1.3.8.1, 1.3.8.7, 1.3.99.-, 1.3.99.12 | OBV_03770 or OBV_16240 or OBV_28830 or OBV_33360 or OBV_40740 | -
MNXR57763_i: (S)-2-methylbutanoyl-CoA:acceptor 2,3-oxidoreductase | AH2 + 2-methylbut-2-enoyl-CoA <=> 2-methylbutanoyl-CoA + an oxidized electron acceptor | intracellular | 1.3.8.1, 1.3.8.7, 1.3.99.12, 1.3.99.2, 1.3.99.3 | OBV_03770 or OBV_16240 or OBV_28830 or OBV_33360 or OBV_40740 | -

Genes: OBV_20500, OBV_21380, OBV_26990, OBV_38920, OBV_38000, OBV_38010, OBV_38020, OBV_38030, OBV_27000, OBV_21280, OBV_21290, OBV_21350, OBV_21360, OBV_21370, OBV_26970, OBV_04850, OBV_04860, OBV_04870, OBV_04880, OBV_13470, OBV_13480, OBV_13490, OBV_13500, OBV_02900, OBV_24170, OBV_40710, OBV_15970, MetaCyc_GJWX_1623_MONOMER, OBV_38050, MetaCyc_GJWX_3861_MONOMER, OBV_03770, OBV_16240, OBV_28830, OBV_33360, OBV_40740, MetaCyc_GJWX_83_MONOMER, MetaCyc_GJWX_3857_MONOMER, MetaCyc_GJWX_3858_MONOMER, MetaCyc_GJWX_3859_MONOMER